Cardiolipin Biosynthesis CL(a-13:0/i-20:0/i-20:0/24:0) (PW499164)

Organism: Homo sapiens
Category: Metabolic

Summary
Cardiolipin (CL) is an important component of the inner mitochondrial membrane where it constitutes about 20% of the total lipid composition. It is essential for the optimal function of numerous enzymes that are involved in mitochondrial energy metabolism (Wikipedia). Cardiolipin biosynthesis occurs mainly in the mitochondria, but there also exists an alternative synthesis route for CDP-diacylglycerol that takes place in the endoplasmic reticulum. This second route may supplement this pathway. All membrane-localized enzymes are coloured dark green in the image. First, dihydroxyacetone phosphate (or glycerone phosphate) from glycolysis is used by the cytosolic enzyme glycerol-3-phosphate dehydrogenase [NAD(+)] to synthesize sn-glycerol 3-phosphate. Second, the mitochondrial outer membrane enzyme glycerol-3-phosphate acyltransferase esterifies an acyl-group to the sn-1 position of sn-glycerol 3-phosphate to form 1-acyl-sn-glycerol 3-phosphate (lysophosphatidic acid or LPA). Third, the enzyme 1-acyl-sn-glycerol-3-phosphate acyltransferase converts LPA into phosphatidic acid (PA or 1,2-diacyl-sn-glycerol 3-phosphate) by esterifying an acyl-group to the sn-2 position of the glycerol backbone. PA is then transferred to the inner mitochondrial membrane to continue cardiolipin synthesis. Fourth, magnesium-dependent phosphatidate cytidylyltransferase catalyzes the conversion of PA into CDP-diacylglycerol. Fifth, CDP-diacylglycerol--glycerol-3-phosphate 3-phosphatidyltransferase synthesizes phosphatidylglycerophosphate (PGP). Sixth, phosphatidylglycerophosphatase and protein-tyrosine phosphatase dephosphorylates PGP to form phosphatidylglycerol (PG). Last, cardiolipin synthase catalyzes the synthesis of cardiolipin by transferring a phosphatidyl group from a second CDP-diacylglycerol to PG. It requires a divalent metal cation cofactor.

Proteins
Glycerol-3-phosphate dehydrogenase [NAD(+)], cytoplasmic (GPD1, P21695); 1-Acyl-sn-glycerol-3-phosphate acyltransferase epsilon (AGPAT5, Q9NUQ2); Phosphatidate cytidylyltransferase 2 (CDS2, O95674); CDP-diacylglycerol--glycerol-3-phosphate 3-phosphatidyltransferase, mitochondrial (PGS1, Q32NB8); Phosphatidylglycerophosphatase and protein-tyrosine phosphatase 1 (PTPMT1, Q8WUK0); Cardiolipin synthase (CRLS1, Q9UJA2); Glycerol-3-phosphate acyltransferase

Genes in the diagram
GPAM

Metabolites
Anteisotridecanoyl-CoA; CDP-DG(a-13:0/i-20:0); Coenzyme A; Cytidine monophosphate; Cytidine triphosphate; Dihydroxyacetone phosphate; Glycerol 3-phosphate; Hydrogen Ion; Isoeicosanoyl-CoA; LysoPA(a-13:0/0:0); NAD; NADH; PA(a-13:0/i-20:0); PG(16:0/16:0); PGP(a-13:0/i-20:0); Phosphate; Pyrophosphate; Water

Reactions among these elements
1. Dihydroxyacetone phosphate + NADH => Glycerol 3-phosphate + NAD; catalyst: Glycerol-3-phosphate dehydrogenase [NAD(+)], cytoplasmic (GPD1)
2. Anteisotridecanoyl-CoA + Glycerol 3-phosphate => Coenzyme A + LysoPA(a-13:0/0:0); catalyst: Glycerol-3-phosphate acyltransferase (GPAM)
3. LysoPA(a-13:0/0:0) + Isoeicosanoyl-CoA => PA(a-13:0/i-20:0) + Coenzyme A; catalyst: 1-Acyl-sn-glycerol-3-phosphate acyltransferase epsilon (AGPAT5)
4. Cytidine triphosphate + PA(a-13:0/i-20:0) => Pyrophosphate + CDP-DG(a-13:0/i-20:0); catalyst: Phosphatidate cytidylyltransferase 2 (CDS2)
5. CDP-DG(a-13:0/i-20:0) + Glycerol 3-phosphate => PGP(a-13:0/i-20:0) + Cytidine monophosphate; catalyst: CDP-diacylglycerol--glycerol-3-phosphate 3-phosphatidyltransferase, mitochondrial (PGS1)

References
PMID 16678169, PMID 21173190, PMID 22409430, PMID 16460752